# Fatty acid metabolism - Acinetobacter nosocomialis
KEGG pathway ano01212
Organism: Acinetobacter nosocomialis (Prokaryotes > Bacteria > other Gammaproteobacteria > Acinetobacter)
Derived from the reference map by orthology, which does not show that the pathway is active here.
Class: Pathway map

Fatty acid biosynthesis, elongation (module M00083, complete in this genome):
(1) Acetyl-[acyl-carrier protein] + Malonyl-[acyl-carrier protein] => Acetoacetyl-[acp]. Acetyl-[acyl-carrier protein] + Malonyl-[acyl-carrier protein] <=> Acetoacetyl-[acp] + CO2 + Acyl-carrier protein (R04355, EC 2.3.1.41). Catalysed by 3-oxoacyl-[acyl-carrier-protein] synthase I: RR32_13890, RR32_17625.
(2) Acetoacetyl-[acp] => (3R)-3-Hydroxybutanoyl-[acyl-carrier protein]. (3R)-3-Hydroxybutanoyl-[acyl-carrier protein] + NADP+ <=> Acetoacetyl-[acp] + NADPH + H+ (R04533, EC 1.1.1.100). Catalysed by 3-oxoacyl-[acyl-carrier protein] reductase: fabG (RR32_07605), RR32_08555, RR32_10870, RR32_11895, RR32_14105.
(3) (3R)-3-Hydroxybutanoyl-[acyl-carrier protein] => But-2-enoyl-[acyl-carrier protein]. (3R)-3-Hydroxybutanoyl-[acyl-carrier protein] <=> But-2-enoyl-[acyl-carrier protein] + H2O (R04428, EC 4.2.1.59). Catalysed by 3-hydroxyacyl-[acyl-carrier-protein] dehydratase: RR32_07985.
(4) But-2-enoyl-[acyl-carrier protein] => Butyryl-[acp]. Butyryl-[acp] + NAD+ <=> But-2-enoyl-[acyl-carrier protein] + NADH + H+ (R04429, EC 1.3.1.9). Catalysed by enoyl-[acyl-carrier protein] reductase I: RR32_15475. Alternatively: Butyryl-[acp] + NADP+ <=> But-2-enoyl-[acyl-carrier protein] + NADPH + H+ (R04430, EC 1.3.1.10). Catalysed by enoyl-[acyl-carrier protein] reductase I: RR32_15475.
(5) Butyryl-[acp] + Malonyl-[acyl-carrier protein] => 3-Oxohexanoyl-[acp]. Butyryl-[acp] + Malonyl-[acyl-carrier protein] <=> 3-Oxohexanoyl-[acp] + CO2 + Acyl-carrier protein (R04952, EC 2.3.1.41). Catalysed by 3-oxoacyl-[acyl-carrier-protein] synthase I: RR32_13890, RR32_17625.
(6) 3-Oxohexanoyl-[acp] => (3R)-3-Hydroxyhexanoyl-[acyl-carrier protein]. (3R)-3-Hydroxyhexanoyl-[acyl-carrier protein] + NADP+ <=> 3-Oxohexanoyl-[acp] + NADPH + H+ (R04953, EC 1.1.1.100). Catalysed by 3-oxoacyl-[acyl-carrier protein] reductase: fabG, RR32_08555, RR32_10870, RR32_11895, RR32_14105.
(7) (3R)-3-Hydroxyhexanoyl-[acyl-carrier protein] => trans-Hex-2-enoyl-[acp]. (3R)-3-Hydroxyhexanoyl-[acyl-carrier protein] <=> trans-Hex-2-enoyl-[acp] + H2O (R04954, EC 4.2.1.59). Catalysed by 3-hydroxyacyl-[acyl-carrier-protein] dehydratase: RR32_07985.
(8) trans-Hex-2-enoyl-[acp] => Hexanoyl-[acp]. Hexanoyl-[acp] + NAD+ <=> trans-Hex-2-enoyl-[acp] + NADH + H+ (R04955, EC 1.3.1.9). Catalysed by enoyl-[acyl-carrier protein] reductase I: RR32_15475. Alternatively: Hexanoyl-[acp] + NADP+ <=> trans-Hex-2-enoyl-[acp] + NADPH + H+ (R04956, EC 1.3.1.10). Catalysed by enoyl-[acyl-carrier protein] reductase I: RR32_15475.
(9) Hexanoyl-[acp] + Malonyl-[acyl-carrier protein] => 3-Oxooctanoyl-[acp]. Hexanoyl-[acp] + Malonyl-[acyl-carrier protein] <=> 3-Oxooctanoyl-[acp] + CO2 + Acyl-carrier protein (R04957, EC 2.3.1.41). Catalysed by 3-oxoacyl-[acyl-carrier-protein] synthase I: RR32_13890, RR32_17625.
(10) 3-Oxooctanoyl-[acp] => (3R)-3-Hydroxyoctanoyl-[acyl-carrier protein]. (3R)-3-Hydroxyoctanoyl-[acyl-carrier protein] + NADP+ <=> 3-Oxooctanoyl-[acp] + NADPH + H+ (R04536, EC 1.1.1.100). Catalysed by 3-oxoacyl-[acyl-carrier protein] reductase: fabG, RR32_08555, RR32_10870, RR32_11895, RR32_14105.
(11) (3R)-3-Hydroxyoctanoyl-[acyl-carrier protein] => trans-Oct-2-enoyl-[acp]. (3R)-3-Hydroxyoctanoyl-[acyl-carrier protein] <=> trans-Oct-2-enoyl-[acp] + H2O (R04537, EC 4.2.1.59). Catalysed by 3-hydroxyacyl-[acyl-carrier-protein] dehydratase: RR32_07985.
(12) trans-Oct-2-enoyl-[acp] => Octanoyl-[acp]. Octanoyl-[acp] + NAD+ <=> trans-Oct-2-enoyl-[acp] + NADH + H+ (R04958, EC 1.3.1.9). Catalysed by enoyl-[acyl-carrier protein] reductase I: RR32_15475. Alternatively: Octanoyl-[acp] + NADP+ <=> trans-Oct-2-enoyl-[acp] + NADPH + H+ (R04959, EC 1.3.1.10). Catalysed by enoyl-[acyl-carrier protein] reductase I: RR32_15475.
(13) Octanoyl-[acp] + Malonyl-[acyl-carrier protein] => 3-Oxodecanoyl-[acp]. Octanoyl-[acp] + Malonyl-[acyl-carrier protein] <=> 3-Oxodecanoyl-[acp] + CO2 + Acyl-carrier protein (R04960, EC 2.3.1.41). Catalysed by 3-oxoacyl-[acyl-carrier-protein] synthase I: RR32_13890, RR32_17625.
(14) 3-Oxodecanoyl-[acp] => (3R)-3-Hydroxydecanoyl-[acyl-carrier protein]. (3R)-3-Hydroxydecanoyl-[acyl-carrier protein] + NADP+ <=> 3-Oxodecanoyl-[acp] + NADPH (R04534, EC 1.1.1.100). Catalysed by 3-oxoacyl-[acyl-carrier protein] reductase: fabG, RR32_08555, RR32_10870, RR32_11895, RR32_14105.
(15) (3R)-3-Hydroxydecanoyl-[acyl-carrier protein] => trans-Dec-2-enoyl-[acp]. (3R)-3-Hydroxydecanoyl-[acyl-carrier protein] <=> trans-Dec-2-enoyl-[acp] + H2O (R04535, EC 4.2.1.59). Catalysed by 3-hydroxyacyl-[acyl-carrier-protein] dehydratase: RR32_07985.
(16) trans-Dec-2-enoyl-[acp] => Decanoyl-[acp]. Decanoyl-[acp] + NAD+ <=> trans-Dec-2-enoyl-[acp] + NADH + H+ (R04961, EC 1.3.1.9). Catalysed by enoyl-[acyl-carrier protein] reductase I: RR32_15475. Alternatively: Decanoyl-[acp] + NADP+ <=> trans-Dec-2-enoyl-[acp] + NADPH + H+ (R04962, EC 1.3.1.10). Catalysed by enoyl-[acyl-carrier protein] reductase I: RR32_15475.
(17) Decanoyl-[acp] + Malonyl-[acyl-carrier protein] => 3-Oxododecanoyl-[acp]. Decanoyl-[acp] + Malonyl-[acyl-carrier protein] <=> 3-Oxododecanoyl-[acp] + CO2 + Acyl-carrier protein (R04963, EC 2.3.1.41). Catalysed by 3-oxoacyl-[acyl-carrier-protein] synthase I: RR32_13890, RR32_17625.
(18) 3-Oxododecanoyl-[acp] => (3R)-3-Hydroxydodecanoyl-[acyl-carrier protein]. (3R)-3-Hydroxydodecanoyl-[acyl-carrier protein] + NADP+ <=> 3-Oxododecanoyl-[acp] + NADPH + H+ (R04964, EC 1.1.1.100). Catalysed by 3-oxoacyl-[acyl-carrier protein] reductase: fabG, RR32_08555, RR32_10870, RR32_11895, RR32_14105.
(19) (3R)-3-Hydroxydodecanoyl-[acyl-carrier protein] => trans-Dodec-2-enoyl-[acp]. (3R)-3-Hydroxydodecanoyl-[acyl-carrier protein] <=> trans-Dodec-2-enoyl-[acp] + H2O (R04965, EC 4.2.1.59). Catalysed by 3-hydroxyacyl-[acyl-carrier-protein] dehydratase: RR32_07985.
(20) trans-Dodec-2-enoyl-[acp] => Dodecanoyl-[acyl-carrier protein]. Dodecanoyl-[acyl-carrier protein] + NAD+ <=> trans-Dodec-2-enoyl-[acp] + NADH + H+ (R04724, EC 1.3.1.9). Catalysed by enoyl-[acyl-carrier protein] reductase I: RR32_15475. Alternatively: Dodecanoyl-[acyl-carrier protein] + NADP+ <=> trans-Dodec-2-enoyl-[acp] + NADPH + H+ (R04725, EC 1.3.1.10). Catalysed by enoyl-[acyl-carrier protein] reductase I: RR32_15475.
(21) Dodecanoyl-[acyl-carrier protein] + Malonyl-[acyl-carrier protein] => 3-Oxotetradecanoyl-[acp]. Dodecanoyl-[acyl-carrier protein] + Malonyl-[acyl-carrier protein] <=> 3-Oxotetradecanoyl-[acp] + CO2 + Acyl-carrier protein (R04726, EC 2.3.1.41). Catalysed by 3-oxoacyl-[acyl-carrier-protein] synthase I: RR32_13890, RR32_17625.
(22) 3-Oxotetradecanoyl-[acp] => (3R)-3-Hydroxytetradecanoyl-[acyl-carrier protein]. (3R)-3-Hydroxytetradecanoyl-[acyl-carrier protein] + NADP+ <=> 3-Oxotetradecanoyl-[acp] + NADPH + H+ (R04566, EC 1.1.1.100). Catalysed by 3-oxoacyl-[acyl-carrier protein] reductase: fabG, RR32_08555, RR32_10870, RR32_11895, RR32_14105.
(23) (3R)-3-Hydroxytetradecanoyl-[acyl-carrier protein] => trans-Tetradec-2-enoyl-[acp]. (3R)-3-Hydroxytetradecanoyl-[acyl-carrier protein] <=> trans-Tetradec-2-enoyl-[acp] + H2O (R04568, EC 4.2.1.59). Catalysed by 3-hydroxyacyl-[acyl-carrier-protein] dehydratase: RR32_07985.
(24) trans-Tetradec-2-enoyl-[acp] => Tetradecanoyl-[acp]. Tetradecanoyl-[acp] + NAD+ <=> trans-Tetradec-2-enoyl-[acp] + NADH + H+ (R04966, EC 1.3.1.9). Catalysed by enoyl-[acyl-carrier protein] reductase I: RR32_15475. Alternatively: Tetradecanoyl-[acp] + NADP+ <=> trans-Tetradec-2-enoyl-[acp] + NADPH + H+ (R04967, EC 1.3.1.10). Catalysed by enoyl-[acyl-carrier protein] reductase I: RR32_15475.
(25) Tetradecanoyl-[acp] + Malonyl-[acyl-carrier protein] => 3-Oxohexadecanoyl-[acp]. Tetradecanoyl-[acp] + Malonyl-[acyl-carrier protein] <=> 3-Oxohexadecanoyl-[acp] + CO2 + Acyl-carrier protein (R04968, EC 2.3.1.41). Catalysed by 3-oxoacyl-[acyl-carrier-protein] synthase I: RR32_13890, RR32_17625.
(26) 3-Oxohexadecanoyl-[acp] => (3R)-3-Hydroxypalmitoyl-[acyl-carrier protein]. (3R)-3-Hydroxypalmitoyl-[acyl-carrier protein] + NADP+ <=> 3-Oxohexadecanoyl-[acp] + NADPH + H+ (R04543, EC 1.1.1.100). Catalysed by 3-oxoacyl-[acyl-carrier protein] reductase: fabG, RR32_08555, RR32_10870, RR32_11895, RR32_14105.
(27) (3R)-3-Hydroxypalmitoyl-[acyl-carrier protein] => trans-Hexadec-2-enoyl-[acp]. (3R)-3-Hydroxypalmitoyl-[acyl-carrier protein] <=> trans-Hexadec-2-enoyl-[acp] + H2O (R04544, EC 4.2.1.59). Catalysed by 3-hydroxyacyl-[acyl-carrier-protein] dehydratase: RR32_07985.
(28) trans-Hexadec-2-enoyl-[acp] => Hexadecanoyl-[acp]. Hexadecanoyl-[acp] + NAD+ <=> trans-Hexadec-2-enoyl-[acp] + NADH + H+ (R04969, EC 1.3.1.9). Catalysed by enoyl-[acyl-carrier protein] reductase I: RR32_15475. Alternatively: Hexadecanoyl-[acp] + NADP+ <=> trans-Hexadec-2-enoyl-[acp] + NADPH + H+ (R04970, EC 1.3.1.10). Catalysed by enoyl-[acyl-carrier protein] reductase I: RR32_15475.

beta-Oxidation (module M00087, complete in this genome):
(1) Palmitoyl-CoA => trans-Hexadec-2-enoyl-CoA. Palmitoyl-CoA + FAD <=> trans-Hexadec-2-enoyl-CoA + FADH2 (R01279, EC 1.3.8.7, 1.3.8.8, 1.3.99.-). Catalysed by acyl-CoA dehydrogenase: RR32_02555, RR32_08490, RR32_09790, RR32_12630; long-chain-acyl-CoA dehydrogenase: RR32_02325, RR32_06220; acyl-CoA dehydrogenase: RR32_05755.
(2) trans-Hexadec-2-enoyl-CoA <=> (S)-3-Hydroxyhexadecanoyl-CoA. (S)-3-Hydroxyhexadecanoyl-CoA <=> trans-Hexadec-2-enoyl-CoA + H2O (R04738, EC 4.2.1.17). Catalysed by enoyl-CoA hydratase: RR32_11140, RR32_11355, RR32_17495; 3-hydroxyacyl-CoA dehydrogenase / enoyl-CoA hydratase / 3-hydroxybutyryl-CoA epimerase: RR32_03115; 3-hydroxyacyl-CoA dehydrogenase / enoyl-CoA hydratase / 3-hydroxybutyryl-CoA epimerase / enoyl-CoA isomerase: fadB (RR32_16545).
(3) (S)-3-Hydroxyhexadecanoyl-CoA <=> 3-Oxopalmitoyl-CoA. (S)-3-Hydroxyhexadecanoyl-CoA + NAD+ <=> 3-Oxopalmitoyl-CoA + NADH + H+ (R04737, EC 1.1.1.35). Catalysed by 3-hydroxyacyl-CoA dehydrogenase / enoyl-CoA hydratase / 3-hydroxybutyryl-CoA epimerase: RR32_03115; 3-hydroxyacyl-CoA dehydrogenase / enoyl-CoA hydratase / 3-hydroxybutyryl-CoA epimerase / enoyl-CoA isomerase: fadB.
(4) 3-Oxopalmitoyl-CoA <=> Tetradecanoyl-CoA + Acetyl-CoA. Tetradecanoyl-CoA + Acetyl-CoA <=> CoA + 3-Oxopalmitoyl-CoA (R03991, EC 2.3.1.16). Catalysed by acetyl-CoA acyltransferase: fadA (RR32_16550).
(5) Tetradecanoyl-CoA => trans-Tetradec-2-enoyl-CoA. Tetradecanoyl-CoA + FAD <=> trans-Tetradec-2-enoyl-CoA + FADH2 (R03990, EC 1.3.8.7, 1.3.8.8, 1.3.99.-). Catalysed by acyl-CoA dehydrogenase: RR32_02555, RR32_08490, RR32_09790, RR32_12630; long-chain-acyl-CoA dehydrogenase: RR32_02325, RR32_06220; acyl-CoA dehydrogenase: RR32_05755.
(6) trans-Tetradec-2-enoyl-CoA <=> (S)-3-Hydroxytetradecanoyl-CoA. (S)-3-Hydroxytetradecanoyl-CoA <=> trans-Tetradec-2-enoyl-CoA + H2O (R04740, EC 4.2.1.17). Catalysed by enoyl-CoA hydratase: RR32_11140, RR32_11355, RR32_17495; 3-hydroxyacyl-CoA dehydrogenase / enoyl-CoA hydratase / 3-hydroxybutyryl-CoA epimerase: RR32_03115; 3-hydroxyacyl-CoA dehydrogenase / enoyl-CoA hydratase / 3-hydroxybutyryl-CoA epimerase / enoyl-CoA isomerase: fadB.
(7) (S)-3-Hydroxytetradecanoyl-CoA <=> 3-Oxotetradecanoyl-CoA. (S)-3-Hydroxytetradecanoyl-CoA + NAD+ <=> 3-Oxotetradecanoyl-CoA + NADH (R04739, EC 1.1.1.35). Catalysed by 3-hydroxyacyl-CoA dehydrogenase / enoyl-CoA hydratase / 3-hydroxybutyryl-CoA epimerase: RR32_03115; 3-hydroxyacyl-CoA dehydrogenase / enoyl-CoA hydratase / 3-hydroxybutyryl-CoA epimerase / enoyl-CoA isomerase: fadB.
(8) 3-Oxotetradecanoyl-CoA <=> Lauroyl-CoA + Acetyl-CoA. Lauroyl-CoA + Acetyl-CoA <=> CoA + 3-Oxotetradecanoyl-CoA (R03858, EC 2.3.1.16). Catalysed by acetyl-CoA acyltransferase: fadA.
(9) Lauroyl-CoA => 2-trans-Dodecenoyl-CoA. Lauroyl-CoA + FAD <=> 2-trans-Dodecenoyl-CoA + FADH2 (R03857, EC 1.3.8.7, 1.3.8.8, 1.3.99.-). Catalysed by acyl-CoA dehydrogenase: RR32_02555, RR32_08490, RR32_09790, RR32_12630; long-chain-acyl-CoA dehydrogenase: RR32_02325, RR32_06220; acyl-CoA dehydrogenase: RR32_05755.
(10) 2-trans-Dodecenoyl-CoA <=> (S)-3-Hydroxydodecanoyl-CoA. (S)-3-Hydroxydodecanoyl-CoA <=> 2-trans-Dodecenoyl-CoA + H2O (R04170, EC 4.2.1.17). Catalysed by enoyl-CoA hydratase: RR32_11140, RR32_11355, RR32_17495; 3-hydroxyacyl-CoA dehydrogenase / enoyl-CoA hydratase / 3-hydroxybutyryl-CoA epimerase: RR32_03115; 3-hydroxyacyl-CoA dehydrogenase / enoyl-CoA hydratase / 3-hydroxybutyryl-CoA epimerase / enoyl-CoA isomerase: fadB.
(11) (S)-3-Hydroxydodecanoyl-CoA <=> 3-Oxododecanoyl-CoA. (S)-3-Hydroxydodecanoyl-CoA + NAD+ <=> 3-Oxododecanoyl-CoA + NADH + H+ (R04741, EC 1.1.1.35). Catalysed by 3-hydroxyacyl-CoA dehydrogenase / enoyl-CoA hydratase / 3-hydroxybutyryl-CoA epimerase: RR32_03115; 3-hydroxyacyl-CoA dehydrogenase / enoyl-CoA hydratase / 3-hydroxybutyryl-CoA epimerase / enoyl-CoA isomerase: fadB.
(12) 3-Oxododecanoyl-CoA <=> Decanoyl-CoA + Acetyl-CoA. Decanoyl-CoA + Acetyl-CoA <=> CoA + 3-Oxododecanoyl-CoA (R04742, EC 2.3.1.16). Catalysed by acetyl-CoA acyltransferase: fadA.
(13) Decanoyl-CoA => trans-Dec-2-enoyl-CoA. Decanoyl-CoA + FAD <=> trans-Dec-2-enoyl-CoA + FADH2 (R04754, EC 1.3.8.7, 1.3.8.8, 1.3.99.-). Catalysed by acyl-CoA dehydrogenase: RR32_02555, RR32_08490, RR32_09790, RR32_12630; long-chain-acyl-CoA dehydrogenase: RR32_02325, RR32_06220; acyl-CoA dehydrogenase: RR32_05755.
(14) trans-Dec-2-enoyl-CoA <=> (S)-Hydroxydecanoyl-CoA. (S)-Hydroxydecanoyl-CoA <=> trans-Dec-2-enoyl-CoA + H2O (R04744, EC 4.2.1.17). Catalysed by enoyl-CoA hydratase: RR32_11140, RR32_11355, RR32_17495; 3-hydroxyacyl-CoA dehydrogenase / enoyl-CoA hydratase / 3-hydroxybutyryl-CoA epimerase: RR32_03115; 3-hydroxyacyl-CoA dehydrogenase / enoyl-CoA hydratase / 3-hydroxybutyryl-CoA epimerase / enoyl-CoA isomerase: fadB.
(15) (S)-Hydroxydecanoyl-CoA <=> 3-Oxodecanoyl-CoA. Reaction R04743. No gene is listed for this step.
(16) 3-Oxodecanoyl-CoA <=> Octanoyl-CoA + Acetyl-CoA. Octanoyl-CoA + Acetyl-CoA <=> CoA + 3-Oxodecanoyl-CoA (R03778, EC 2.3.1.16). Catalysed by acetyl-CoA acyltransferase: fadA.
(17) Octanoyl-CoA => trans-Oct-2-enoyl-CoA. Octanoyl-CoA + FAD <=> trans-Oct-2-enoyl-CoA + FADH2 (R03777, EC 1.3.8.7, 1.3.8.8, 1.3.99.-). Catalysed by acyl-CoA dehydrogenase: RR32_02555, RR32_08490, RR32_09790, RR32_12630; long-chain-acyl-CoA dehydrogenase: RR32_02325, RR32_06220; acyl-CoA dehydrogenase: RR32_05755.
(18) trans-Oct-2-enoyl-CoA <=> (S)-3-Hydroxyoctanoyl-CoA. (S)-3-Hydroxyoctanoyl-CoA <=> trans-Oct-2-enoyl-CoA + H2O (R04746, EC 4.2.1.17). Catalysed by enoyl-CoA hydratase: RR32_11140, RR32_11355, RR32_17495; 3-hydroxyacyl-CoA dehydrogenase / enoyl-CoA hydratase / 3-hydroxybutyryl-CoA epimerase: RR32_03115; 3-hydroxyacyl-CoA dehydrogenase / enoyl-CoA hydratase / 3-hydroxybutyryl-CoA epimerase / enoyl-CoA isomerase: fadB.
(19) (S)-3-Hydroxyoctanoyl-CoA <=> 3-Oxooctanoyl-CoA. (S)-3-Hydroxyoctanoyl-CoA + NAD+ <=> 3-Oxooctanoyl-CoA + NADH + H+ (R04745, EC 1.1.1.35). Catalysed by 3-hydroxyacyl-CoA dehydrogenase / enoyl-CoA hydratase / 3-hydroxybutyryl-CoA epimerase: RR32_03115; 3-hydroxyacyl-CoA dehydrogenase / enoyl-CoA hydratase / 3-hydroxybutyryl-CoA epimerase / enoyl-CoA isomerase: fadB.
(20) 3-Oxooctanoyl-CoA <=> Hexanoyl-CoA + Acetyl-CoA. Hexanoyl-CoA + Acetyl-CoA <=> CoA + 3-Oxooctanoyl-CoA (R04747, EC 2.3.1.16). Catalysed by acetyl-CoA acyltransferase: fadA.
(21) Hexanoyl-CoA => trans-Hex-2-enoyl-CoA. Hexanoyl-CoA + FAD <=> trans-Hex-2-enoyl-CoA + FADH2 (R04751, EC 1.3.8.1, 1.3.8.7, 1.3.8.8, 1.3.99.-). Catalysed by butyryl-CoA dehydrogenase: RR32_17500; acyl-CoA dehydrogenase: RR32_02555, RR32_08490, RR32_09790, RR32_12630; long-chain-acyl-CoA dehydrogenase: RR32_02325, RR32_06220; acyl-CoA dehydrogenase: RR32_05755.
(22) trans-Hex-2-enoyl-CoA <=> (S)-Hydroxyhexanoyl-CoA. (S)-Hydroxyhexanoyl-CoA <=> trans-Hex-2-enoyl-CoA + H2O (R04749, EC 4.2.1.17). Catalysed by enoyl-CoA hydratase: RR32_11140, RR32_11355, RR32_17495; 3-hydroxyacyl-CoA dehydrogenase / enoyl-CoA hydratase / 3-hydroxybutyryl-CoA epimerase: RR32_03115; 3-hydroxyacyl-CoA dehydrogenase / enoyl-CoA hydratase / 3-hydroxybutyryl-CoA epimerase / enoyl-CoA isomerase: fadB.
(23) (S)-Hydroxyhexanoyl-CoA <=> 3-Oxohexanoyl-CoA. (S)-Hydroxyhexanoyl-CoA + NAD+ <=> 3-Oxohexanoyl-CoA + NADH + H+ (R04748, EC 1.1.1.35). Catalysed by 3-hydroxyacyl-CoA dehydrogenase / enoyl-CoA hydratase / 3-hydroxybutyryl-CoA epimerase: RR32_03115; 3-hydroxyacyl-CoA dehydrogenase / enoyl-CoA hydratase / 3-hydroxybutyryl-CoA epimerase / enoyl-CoA isomerase: fadB.
(24) 3-Oxohexanoyl-CoA <=> Butanoyl-CoA + Acetyl-CoA. Acetyl-CoA + Butanoyl-CoA <=> CoA + 3-Oxohexanoyl-CoA (R01177, EC 2.3.1.16, 2.3.1.9). Catalysed by acetyl-CoA C-acetyltransferase: RR32_03120, RR32_03165, RR32_07600, RR32_09355; acetyl-CoA acyltransferase: fadA.
(25) Butanoyl-CoA <=> Crotonoyl-CoA. Butanoyl-CoA + FAD <=> FADH2 + Crotonoyl-CoA (R01175, EC 1.3.8.1, 1.3.8.7, 1.3.99.-). Catalysed by butyryl-CoA dehydrogenase: RR32_17500; acyl-CoA dehydrogenase: RR32_02555, RR32_08490, RR32_09790, RR32_12630; acyl-CoA dehydrogenase: RR32_05755.
(26) Crotonoyl-CoA <=> (S)-3-Hydroxybutanoyl-CoA. (S)-3-Hydroxybutanoyl-CoA <=> Crotonoyl-CoA + H2O (R03026, EC 4.2.1.17). Catalysed by enoyl-CoA hydratase: RR32_11140, RR32_11355, RR32_17495; 3-hydroxyacyl-CoA dehydrogenase / enoyl-CoA hydratase / 3-hydroxybutyryl-CoA epimerase: RR32_03115; 3-hydroxyacyl-CoA dehydrogenase / enoyl-CoA hydratase / 3-hydroxybutyryl-CoA epimerase / enoyl-CoA isomerase: fadB.
(27) (S)-3-Hydroxybutanoyl-CoA <=> Acetoacetyl-CoA. (S)-3-Hydroxybutanoyl-CoA + NAD+ <=> Acetoacetyl-CoA + NADH + H+ (R01975, EC 1.1.1.35). Catalysed by 3-hydroxyacyl-CoA dehydrogenase / enoyl-CoA hydratase / 3-hydroxybutyryl-CoA epimerase: RR32_03115; 3-hydroxyacyl-CoA dehydrogenase / enoyl-CoA hydratase / 3-hydroxybutyryl-CoA epimerase / enoyl-CoA isomerase: fadB.
(28) Acetoacetyl-CoA <=> Acetyl-CoA. 2 Acetyl-CoA <=> CoA + Acetoacetyl-CoA (R00238, EC 2.3.1.16, 2.3.1.9). Catalysed by acetyl-CoA C-acetyltransferase: RR32_03120, RR32_03165, RR32_07600, RR32_09355; acetyl-CoA acyltransferase: fadA.

Fatty acid biosynthesis, initiation (module M00082, partly present):
(1) Acetyl-CoA => Malonyl-CoA. ATP + Acetyl-CoA + HCO3- <=> ADP + Orthophosphate + Malonyl-CoA (R00742, EC 6.4.1.2). Catalysed by acetyl-CoA carboxylase, biotin carboxylase subunit: RR32_07750; acetyl-CoA carboxylase carboxyl transferase subunit alpha: RR32_15020; acetyl-CoA carboxylase carboxyl transferase subunit beta: RR32_03045; acetyl-CoA carboxylase biotin carboxyl carrier protein: RR32_07755; acetyl-CoA/propionyl-CoA/long-chain acyl-CoA carboxylase, biotin carboxylase, biotin carboxyl carrier protein: RR32_11700.
(2) Malonyl-CoA => Malonyl-[acyl-carrier protein]. Malonyl-CoA + Acyl-carrier protein <=> CoA + Malonyl-[acyl-carrier protein] (R01626, EC 2.3.1.39). Catalysed by [acyl-carrier-protein] S-malonyltransferase: RR32_14110.
(3) From the substrate of step 1: Acetyl-CoA => Acetyl-[acyl-carrier protein]. Reaction R01624. No gene is listed for this step.
(4) Acetyl-[acyl-carrier protein] + Malonyl-[acyl-carrier protein] => Acetoacetyl-[acp]. Reaction R04355 (RR32_13890, RR32_17625), as in step 1 of module M00083.

Further reactions:
* Hexadecanoic acid => Palmitoyl-CoA. ATP + Hexadecanoic acid + CoA <=> AMP + Palmitoyl-CoA + Diphosphate (R01280, EC 6.2.1.3). Catalysed by long-chain-fatty-acid---CoA ligase: RR32_17015.
* Hexadecanoyl-[acp] => 3-Oxostearoyl-[acp]. Hexadecanoyl-[acp] + Malonyl-[acyl-carrier protein] <=> 3-Oxostearoyl-[acp] + Acyl-carrier protein + CO2 (R07762, EC 2.3.1.41). Catalysed by 3-oxoacyl-[acyl-carrier-protein] synthase I: RR32_13890, RR32_17625.
* 3-Oxostearoyl-[acp] => (3R)-3-Hydroxyoctadecanoyl-[acyl-carrier protein]. 3-Oxostearoyl-[acp] + NADPH + H+ <=> (3R)-3-Hydroxyoctadecanoyl-[acyl-carrier protein] + NADP+ (R07763, EC 1.1.1.100). Catalysed by 3-oxoacyl-[acyl-carrier protein] reductase: fabG, RR32_08555, RR32_10870, RR32_11895, RR32_14105.
* (3R)-3-Hydroxyoctadecanoyl-[acyl-carrier protein] => (2E)-Octadecenoyl-[acp]. (3R)-3-Hydroxyoctadecanoyl-[acyl-carrier protein] <=> (2E)-Octadecenoyl-[acp] + H2O (R07764, EC 2.3.1.-, 4.2.1.-). Catalysed by 3-hydroxyacyl-[acyl-carrier-protein] dehydratase: RR32_07985.
* (2E)-Octadecenoyl-[acp] => Octadecanoyl-[acyl-carrier protein]. (2E)-Octadecenoyl-[acp] + NADH + H+ <=> Octadecanoyl-[acyl-carrier protein] + NAD+ (R07765, EC 1.3.1.9). Catalysed by enoyl-[acyl-carrier protein] reductase I: RR32_15475.
* Links Stearoyl-CoA and Oleoyl-CoA. Stearoyl-CoA + 2 Ferrocytochrome b5 + Oxygen + 2 H+ <=> Oleoyl-CoA + 2 Ferricytochrome b5 + 2 H2O (R02222, EC 1.14.19.1). Catalysed by stearoyl-CoA desaturase (Delta-9 desaturase): RR32_02980, RR32_06720.
* Links Stearoyl-CoA and Oleoyl-CoA. Stearoyl-CoA + NADPH + H+ + Oxygen <=> Oleoyl-CoA + NADP+ + 2 H2O (R12048, EC 1.14.19.-). Catalysed by NADPH-dependent stearoyl-CoA 9-desaturase: RR32_05335, RR32_17840; stearoyl-CoA 9-desaturase NADPH oxidoreductase: RR32_05330, RR32_17845.

Modules complete in this genome:
* beta-Oxidation, acyl-CoA synthesis (M00086)
* Fatty acid biosynthesis, elongation (M00083)
* beta-Oxidation (M00087)

Related pathways:
* Citrate cycle (TCA cycle)
